EMBL GEMs Lactobacillus gasseri ATCC 33323 JCM 1131: Murein Recycling
Organism: Lactobacillus gasseri ATCC 33323 JCM 1131
3 reactions and 1 gene.
The model file names no subsystems; reactions are grouped by the subsystem or pathway that their identifiers have in BiGG, VMH, KEGG or MetaCyc, so a group may be only a fragment of its pathway.

reaction | equation | compartment | EC | gene rule | PMID
MDDEP1pp: Murein D,D-endopeptidase (murein4px4p) (periplasm) | H2O + Two disacharide linked murein units, tetrapeptide corsslinked tetrapeptide (A2pm->D-ala) (middle of chain) -> Two linked disacharide tetrapeptide murein units (uncrosslinked, middle of chain) | periplasm | - | WP_003646754.1 | -
MLTGY1pp: Murein lytic transglycosylase (murein4p4p) (periplasm) | Two linked disacharide tetrapeptide murein units (uncrosslinked, middle of chain) -> 2 N-Acetyl-D-glucosamine(anhydrous)N-Acetylmuramyl-tetrapeptide | periplasm | - | - | -
AGM4PApp: N-Acetyl-D-glucosamine(anhydrous)N-Acetylmuramyl-tetrapeptide amidase (periplasm) | N-Acetyl-D-glucosamine(anhydrous)N-Acetylmuramyl-tetrapeptide + H2O -> L-alanine-D-glutamate-meso-2,6-diaminoheptanedioate-D-alanine + N-Acetyl-D-glucosamine(anhydrous)N-Acetylmuramic acid | periplasm | - | - | -